One subsystem of Gut microbiome atlas model msp_1139, a genome-scale metabolic model of [Clostridium] sp. CAG:389 (metagenomic species pangenome msp_1139): 4 reactions.
The model file names no subsystems; reactions are grouped by the subsystem or pathway that their identifiers have in BiGG, VMH, KEGG or MetaCyc, so a group may be only a fragment of its pathway.

reaction | equation | compartment | EC | gene rule | PMID
glycine synthase | NAD + Glycine + Tetrahydrofolate <-> NADH + CO2 + NH3 + 5-10-Methylenetetrahydrofolate | cytosol | 2.1.2.10 | - | -
Glycol:NAD+ oxidoreductase | NAD + 1,2-Ethanediol <-> NADH + H+ + Glycolaldehyde | cytosol | 1.1.1.77 | - | -
glycolaldehyde:NAD+ oxidoreductase | H2O + NAD + Glycolaldehyde -> NADH + 2 H+ + Glycolate | cytosol | 1.2.1.21 | - | -
(S)-2-Hydroxy-acid:oxygen 2-oxidoreductase | O2 + Glycolate -> H2O2 + Glyoxalate | cytosol | 1.1.3.15 | - | -

Subsystem: Glyoxylate and dicarboxylate metabolism